# Cationic antimicrobial peptide (CAMP) resistance - Acetobacter pasteurianus IFO 3283-22
KEGG pathway apq01503
Organism: Acetobacter pasteurianus IFO 3283-22 (Prokaryotes > Bacteria > Alphaproteobacteria > Acetobacter)
Projected from a reference pathway through KEGG orthologs, so not all of it need apply to this organism.
Class: Human Diseases > Drug resistance: antimicrobial

Interactions and regulation (reference wiring, genes placed by orthology)
- acrB binds acrB.
- acrB binds tolC/APA22_15300 [tolC].
- APA22_06600 [lpxA] activates KDO2-lipid A.

Genes
- APA22_19860: N-acetylmuramoyl-L-alanine amidase [K01448; EC 3.5.1.28]
- degP (APA22_07240): endopeptidase DegP/Do [K04771; EC 3.4.21.107]
- degP (APA22_24860): endopeptidase DegP/Do [K04771; EC 3.4.21.107]
- htrA (APA22_25660): endopeptidase DegP/Do [K04771; EC 3.4.21.107]
- acrB (APA22_01400): multidrug efflux pump acriflavin resistance protein AcrB/AcrD/AcrF [K03585]
- acrB (APA22_01410): multidrug efflux pump acriflavin resistance protein AcrB/AcrD/AcrF [K18138]
- tolC (APA22_12430): secretion system type I outer membrane protein TolC [K12340]
- APA22_15300: outer membrane efflux protein [K12340]
- APA22_06600: acyl-[acyl-carrier-protein (ACP)]--UDP-N-acetylglucosamine O-acyltransferase [K00677; EC 2.3.1.129]
